Aminosugar metabolism in Mycobacterium abscessus 3A 0731
Subsystem of AGORA2 Mycobacterium abscessus 3A 0731, a genome-scale metabolic model of Mycobacterium abscessus 3A 0731, version 2.01. It holds 10 reactions and 11 genes.
Reactions are grouped by the subsystem they have in other AGORA2 strains.

- N-acetyl-D-glucosamine 6-phosphate(2-) + H2O -> Acetate + D-Glucosamine 6-phosphate in the cytoplasm. N-Acetylglucosamine-6-Phosphate Deacetylase (EC 3.5.1.25), encoded by HJ74_RS24525.
- D-Glucosamine 6-phosphate + H2O -> D-Fructose 6-phosphate + Ammonium in the cytoplasm. Glucosamine-6-Phosphate Deaminase (EC 3.5.99.6), encoded by HJ74_RS24520.
- D-Fructose 6-phosphate + L-glutamine -> D-Glucosamine 6-phosphate + L-glutamate in the cytoplasm. Glutamine-Fructose-6-Phosphate Transaminase (EC 2.6.1.16), encoded by 1001718.3.3991.peg.
- N,N-diacetylchitobiose + H2O <-> 2 N-acetyl-D-glucosamine in the cytoplasm. Hexosaminidase (EC 3.2.1.52), encoded by HJ74_RS02920.
- N-Acetyl-D-glucosamine 1-phosphate + H+ + UTP -> Diphosphate + UDP-N-acetyl-alpha-D-glucosamine(2-) in the cytoplasm. UDP-N-Acetylglucosamine Diphosphorylase (EC 2.7.7.23), encoded by 1001718.3.974_5_4.peg.
- UDP-N-acetyl-alpha-D-glucosamine(2-) <-> UDP-N-acetyl-D-mannosamine in the cytoplasm. UDP-N-acetylglucosamine 2-epimerase (EC 5.1.3.14), no gene assigned.
- UDP-N-acetyl-D-mannosamine + Undecaprenyl diphospho N-acetyl-glucosamine <-> N-Acetyl-beta-D-mannosaminyl-1,4-N-acetyl-D- glucosaminyldiphosphoundecaprenol + H+ + UDP in the cytoplasm. beta-1,4-N-acetylmannosaminyltransferase (EC 2.4.1.187), no gene assigned.
- UDP-N-acetyl-alpha-D-glucosamine(2-) <-> UDP-N-acetyl-D-galactosamine(2-) in the cytoplasm. UDP-N-Acetylglucosamine 4-Epimerase (EC 5.1.3.7), encoded by HJ74_RS19850 or HJ74_RS05150 or HJ74_RS23965 or HJ74_RS03265.
- Phosphoenolpyruvate + UDP-N-acetyl-alpha-D-glucosamine(2-) <-> phosphate + UDP-N-acetyl-3-O-(1-carboxyvinyl)-D-glucosamine in the cytoplasm. UDP-N-acetylglucosamine 1-carboxyvinyltransferase (EC 2.5.1.7), encoded by HJ74_RS19300.
- UDP-D-galactose(2-) -> UDP-D-galacto-1,4-furanose in the cytoplasm. UDPgalactopyranose mutase (EC 5.4.99.9), encoded by HJ74_RS25615.

Genes: HJ74_RS24525, HJ74_RS02920, HJ74_RS24520, 1001718.3.3991.peg, HJ74_RS19850, HJ74_RS05150, HJ74_RS23965, HJ74_RS03265, HJ74_RS19300, 1001718.3.974_5_4.peg, HJ74_RS25615